# Microbial metabolism in diverse environments - Alteromonas australica DE170 (part 2 of 2)
KEGG pathway aaus01120
Organism: Alteromonas australica DE170 (Prokaryotes > Bacteria > other Gammaproteobacteria > Alteromonas)
Genes are placed on KEGG's reference pathway by orthology. The organism may not use every step.

Further reactions
  Uroporphyrinogen III <=> Precorrin 2. 2 S-Adenosyl-L-methionine + Uroporphyrinogen III <=> 2 S-Adenosyl-L-homocysteine + Precorrin 2 (R03194, EC 2.1.1.107). Catalysed by uroporphyrin-III C-methyltransferase / precorrin-2 dehydrogenase / sirohydrochlorin ferrochelatase: EP12_03220; uroporphyrin-III C-methyltransferase: EP12_03385; uroporphyrin-III C-methyltransferase: EP12_00615.
  Precorrin 2 <=> Sirohydrochlorin. Precorrin 2 + NAD+ <=> Sirohydrochlorin + NADH + H+ (R03947, EC 1.3.1.76). Catalysed by uroporphyrin-III C-methyltransferase / precorrin-2 dehydrogenase / sirohydrochlorin ferrochelatase: EP12_03220.
  Isocitrate <=> Glyoxylate. Isocitrate <=> Succinate + Glyoxylate (R00479, EC 4.1.3.1). Catalysed by isocitrate/methylisocitrate lyase: EP12_13760.
  Isocitrate <=> 2-Oxoglutarate. Isocitrate + NAD+ <=> 2-Oxoglutarate + CO2 + NADH + H+ (R00709, EC 1.1.1.41). Catalysed by isocitrate dehydrogenase (NAD+): EP12_04695.
  3-Phospho-D-glycerate <=> 3-Phosphonooxypyruvate. 3-Phospho-D-glycerate + NAD+ <=> 3-Phosphonooxypyruvate + NADH + H+ (R01513, EC 1.1.1.95). Catalysed by D-3-phosphoglycerate dehydrogenase / 2-oxoglutarate reductase: EP12_14820.
  Glycerone phosphate <=> Methylglyoxal. Glycerone phosphate <=> Methylglyoxal + Orthophosphate (R01016, EC 4.2.3.3). Catalysed by methylglyoxal synthase: EP12_02450.
  Glutaconyl-1-CoA <=> Crotonoyl-CoA. Glutaconyl-1-CoA <=> Crotonoyl-CoA + CO2 (R03028, EC 1.3.8.6, 7.2.4.5). Catalysed by carboxybiotin decarboxylase: EP12_05510.
  D-Lysine <=> 6-Amino-2-oxohexanoate. D-Lysine + 2-Oxo acid <=> 6-Amino-2-oxohexanoate + D-Amino acid (R02851, EC 2.6.1.21). Catalysed by D-alanine transaminase: EP12_11645.
  L-Serine <=> O-Acetyl-L-serine. L-Serine + Acetyl-CoA <=> O-Acetyl-L-serine + CoA (R00586, EC 2.3.1.30). Catalysed by serine O-acetyltransferase: cysE (EP12_00980), EP12_13645.
  Hydrogen sulfide + O-Acetyl-L-serine <=> Acetate + L-Cysteine. O-Acetyl-L-serine + Hydrogen sulfide <=> L-Cysteine + Acetate (R00897, EC 2.5.1.47). Catalysed by cysteine synthase: EP12_05765, EP12_11445.
  L-Serine <=> 5,10-Methylenetetrahydromethanopterin. L-Serine + 5,6,7,8-Tetrahydromethanopterin <=> 5,10-Methylenetetrahydromethanopterin + Glycine + H2O (R09099, EC 2.1.2.1). Catalysed by glycine hydroxymethyltransferase: glyA.
  2-Phospho-D-glycerate <=> 3-Phospho-D-glycerate (R01518, EC 5.4.2.11). Catalysed by 2,3-bisphosphoglycerate-dependent phosphoglycerate mutase: gpmA (EP12_02025).
  alpha-D-Glucose 6-phosphate <=> beta-D-Fructose 6-phosphate (R02740, EC 5.3.1.9). Catalysed by glucose-6-phosphate isomerase: EP12_15300.
  Homogentisate <=> 4-Maleylacetoacetate. Homogentisate + Oxygen <=> 4-Maleylacetoacetate (R02519, EC 1.13.11.5). Catalysed by homogentisate 1,2-dioxygenase: EP12_07925.
  4-Maleylacetoacetate <=> 4-Fumarylacetoacetate (R03181, EC 5.2.1.2). Catalysed by maleylacetoacetate isomerase: EP12_05575.
  4-Hydroxybenzoate <=> Phenol. 4-Hydroxybenzoate <=> Phenol + CO2 (R01238, EC 4.1.1.61). Catalysed by flavin prenyltransferase: EP12_01035.
  S-(Hydroxymethyl)glutathione <=> S-Formylglutathione. S-(Hydroxymethyl)glutathione + NAD+ <=> S-Formylglutathione + NADH + H+ (R06983, EC 1.1.1.284). Catalysed by S-(hydroxymethyl)glutathione dehydrogenase / alcohol dehydrogenase: EP12_15335.
  S-Formylglutathione <=> Formate. S-Formylglutathione + H2O <=> Formate + Glutathione (R00527, EC 3.1.2.12). Catalysed by S-formylglutathione hydrolase: EP12_16645.
  4-Cresol <=> 4-Hydroxybenzaldehyde. 4-Cresol + 4 Oxidized azurin + H2O <=> 4-Hydroxybenzaldehyde + 4 Reduced azurin + 4 H+ (R02675, EC 1.17.9.1). Catalysed by 4-cresol dehydrogenase (hydroxylating) flavoprotein subunit: EP12_13795.
  D-Gluconic acid <=> 6-Phospho-D-gluconate. ATP + D-Gluconic acid <=> ADP + 6-Phospho-D-gluconate (R01737, EC 2.7.1.12). Catalysed by gluconokinase: EP12_16900.
  2-Dehydro-3-deoxy-D-gluconate <=> (4S)-4,6-Dihydroxy-2,5-dioxohexanoate. 2-Dehydro-3-deoxy-D-gluconate + NAD+ <=> (4S)-4,6-Dihydroxy-2,5-dioxohexanoate + NADH + H+ (R01542, EC 1.1.1.127). Catalysed by 2-dehydro-3-deoxy-D-gluconate 5-dehydrogenase: EP12_15620.
  L-Aspartate 4-semialdehyde <=> (2S,4S)-4-Hydroxy-2,3,4,5-tetrahydrodipicolinate. L-Aspartate 4-semialdehyde + Pyruvate <=> (2S,4S)-4-Hydroxy-2,3,4,5-tetrahydrodipicolinate + H2O (R10147, EC 4.3.3.7). Catalysed by 4-hydroxy-tetrahydrodipicolinate synthase: EP12_11255.
  3-Hydroxypimeloyl-CoA <=> 3-Oxopimeloyl-CoA. 3-Hydroxypimeloyl-CoA + NAD+ <=> 3-Oxopimeloyl-CoA + NADH + H+ (R05305, EC 1.1.1.35). Catalysed by 3-hydroxyacyl-CoA dehydrogenase / enoyl-CoA hydratase / 3-hydroxybutyryl-CoA epimerase: fadJ; 3-hydroxyacyl-CoA dehydrogenase / enoyl-CoA hydratase / 3-hydroxybutyryl-CoA epimerase / enoyl-CoA isomerase: fadB.
  3-Oxopimeloyl-CoA <=> Glutaryl-CoA. 3-Oxopimeloyl-CoA + CoA <=> Glutaryl-CoA + Acetyl-CoA (R05586, EC 2.3.1.16). Catalysed by acetyl-CoA acyltransferase: fadA, EP12_06320.
  Xanthine <=> Urate. Xanthine + NAD+ + H2O <=> Urate + NADH + H+ (R02103, EC 1.17.1.4). Catalysed by xanthine dehydrogenase YagR molybdenum-binding subunit: EP12_14185; xanthine dehydrogenase YagS FAD-binding subunit: EP12_14180; xanthine dehydrogenase small subunit: EP12_08060; xanthine dehydrogenase large subunit: EP12_08055; xanthine dehydrogenase YagT iron-sulfur-binding subunit: EP12_14175.
  5-Hydroxyisourate <=> 5-Hydroxy-2-oxo-4-ureido-2,5-dihydro-1H-imidazole-5-carboxylate. 5-Hydroxyisourate + H2O <=> 5-Hydroxy-2-oxo-4-ureido-2,5-dihydro-1H-imidazole-5-carboxylate (R06601, EC 3.5.2.17). Catalysed by 5-hydroxyisourate hydrolase: EP12_08040.
  5-Hydroxy-2-oxo-4-ureido-2,5-dihydro-1H-imidazole-5-carboxylate <=> (S)-Allantoin. 5-Hydroxy-2-oxo-4-ureido-2,5-dihydro-1H-imidazole-5-carboxylate <=> (S)-Allantoin + CO2 (R06604, EC 4.1.1.97). Catalysed by 2-oxo-4-hydroxy-4-carboxy-5-ureidoimidazoline decarboxylase: EP12_08045.
  (S)-Allantoin <=> Allantoate. (S)-Allantoin + H2O <=> Allantoate (R02425, EC 3.5.2.5). Catalysed by allantoinase: EP12_08070.
  Urea <=> HCO3- + Ammonia. Urea + 2 H2O <=> HCO3- + 2 Ammonia (R13420, EC 3.5.1.5). Catalysed by urease subunit alpha: ureC (EP12_00820); urease subunit beta: ureB (EP12_00815); urease subunit gamma: ureA (EP12_00810).
  Ammonia <=> L-Glutamine. ATP + L-Glutamate + Ammonia <=> ADP + Orthophosphate + L-Glutamine (R00253, EC 6.3.1.2). Catalysed by glutamine synthetase: glnA (EP12_15830).
  Allantoate <=> (S)-Ureidoglycine. Allantoate + H2O <=> (S)-Ureidoglycine + Ammonia + CO2 (R02423, EC 3.5.3.9). Catalysed by allantoate deiminase: EP12_08150.
  Acrylic acid <=> Acrylamide. Acrylic acid + Ammonia <=> Acrylamide + H2O (R05551, EC 3.5.1.4). Catalysed by amidase: EP12_08170, EP12_19260.
  3'-Phosphoadenylyl sulfate <=> Adenylyl sulfate. 3'-Phosphoadenylyl sulfate + H2O <=> Adenylyl sulfate + Orthophosphate (R00508, EC 3.1.3.7). Catalysed by 3'(2'), 5'-bisphosphate nucleotidase: EP12_06250.
  Thiosulfate <=> Sulfite. Thiosulfate + Cyanide ion <=> Sulfite + Thiocyanate (R01931, EC 2.8.1.1). Catalysed by thiosulfate/3-mercaptopyruvate sulfurtransferase: EP12_04370, EP12_10915; thiosulfate sulfurtransferase: EP12_00350.
  Parapyruvate <=> Pyruvate. Parapyruvate <=> 2 Pyruvate (R00008, EC 4.1.3.17). Catalysed by 4-hydroxy-4-methyl-2-oxoglutarate aldolase: EP12_01900, EP12_18065.
  D-Glucose 1-phosphate <=> UDP-glucose. UTP + D-Glucose 1-phosphate <=> Diphosphate + UDP-glucose (R00289, EC 2.7.7.9). Catalysed by UTP--glucose-1-phosphate uridylyltransferase: EP12_04685.
  UDP-glucose <=> UDP-glucuronate. UDP-glucose + H2O + 2 NAD+ <=> UDP-glucuronate + 2 NADH + 2 H+ (R00286, EC 1.1.1.22). Catalysed by UDPglucose 6-dehydrogenase: EP12_17280.
  4-Carboxy-4-hydroxy-2-oxoadipate <=> Pyruvate + Oxaloacetate. 4-Carboxy-4-hydroxy-2-oxoadipate <=> Oxaloacetate + Pyruvate (R00350, EC 4.1.3.17). Catalysed by 4-hydroxy-4-methyl-2-oxoglutarate aldolase: EP12_01900, EP12_18065.
  O-Phospho-L-serine <=> L-Serine. O-Phospho-L-serine + H2O <=> L-Serine + Orthophosphate (R00582, EC 3.1.3.3). Catalysed by phosphoserine phosphatase: EP12_13225.
  Ethanol <=> Acetaldehyde. Ethanol + NAD+ <=> Acetaldehyde + NADH + H+ (R00754, EC 1.1.1.1). Catalysed by S-(hydroxymethyl)glutathione dehydrogenase / alcohol dehydrogenase: EP12_15335.
  D-Fructose 1-phosphate <=> Glycerone phosphate. D-Fructose 1-phosphate <=> Glycerone phosphate + D-Glyceraldehyde (R02568, EC 4.1.2.13). Catalysed by fructose-bisphosphate aldolase, class I: EP12_04140, EP12_15915.
  alpha-D-Glucose <=> beta-D-Glucose (R01602, EC 5.1.3.3). Catalysed by aldose 1-epimerase: EP12_01105.
  beta-D-Glucose <=> beta-D-Glucose 6-phosphate. ATP + beta-D-Glucose <=> ADP + beta-D-Glucose 6-phosphate (R01600, EC 2.7.1.2). Catalysed by glucokinase: glk (EP12_12175).
  alpha-D-Glucose <=> alpha-D-Glucose 6-phosphate. ATP + alpha-D-Glucose <=> ADP + alpha-D-Glucose 6-phosphate (R01786, EC 2.7.1.2). Catalysed by glucokinase: glk.
  D-Glucose 1-phosphate <=> alpha-D-Glucose 6-phosphate (R00959, EC 5.4.2.2). Catalysed by phosphoglucomutase: EP12_07855.
  Butanoyl-CoA <=> Crotonoyl-CoA. Butanoyl-CoA + NAD+ <=> Crotonoyl-CoA + NADH + H+ (R01171, EC 1.3.1.44). Catalysed by enoyl-[acyl-carrier protein] reductase / trans-2-enoyl-CoA reductase (NAD+): EP12_16965.
  D-Glucuronate <=> D-Fructuronate (R01482, EC 5.3.1.12). Catalysed by glucuronate isomerase: EP12_12320.
  Pyridoxamine <=> Pyridoxal. Pyridoxamine + H2O + Oxygen <=> Pyridoxal + Ammonia + Hydrogen peroxide (R01710, EC 1.4.3.5). Catalysed by pyridoxamine 5'-phosphate oxidase: EP12_11765, EP12_13240.
  Pyridoxine <=> Pyridoxal. Pyridoxine + Oxygen <=> Pyridoxal + Hydrogen peroxide (R01711, EC 1.4.3.5). Catalysed by pyridoxamine 5'-phosphate oxidase: EP12_11765, EP12_13240.
  L-Homoserine <=> O-Phospho-L-homoserine. ATP + L-Homoserine <=> ADP + O-Phospho-L-homoserine (R01771, EC 2.7.1.39). Catalysed by homoserine kinase: EP12_15320.
  O-Phospho-L-homoserine <=> L-Threonine. O-Phospho-L-homoserine + H2O <=> L-Threonine + Orthophosphate (R01466, EC 4.2.3.1). Catalysed by threonine synthase: EP12_15315.
  L-Homoserine <=> L-Aspartate 4-semialdehyde. L-Homoserine + NAD+ <=> L-Aspartate 4-semialdehyde + NADH + H+ (R01773, EC 1.1.1.3). Catalysed by bifunctional aspartokinase / homoserine dehydrogenase 1: thrA.
  L-Homoserine <=> L-Aspartate 4-semialdehyde. L-Homoserine + NADP+ <=> L-Aspartate 4-semialdehyde + NADPH + H+ (R01775, EC 1.1.1.3). Catalysed by bifunctional aspartokinase / homoserine dehydrogenase 1: thrA.
  L-Homoserine <=> O-Succinyl-L-homoserine. Succinyl-CoA + L-Homoserine <=> CoA + O-Succinyl-L-homoserine (R01777, EC 2.3.1.46). Catalysed by homoserine O-succinyltransferase/O-acetyltransferase: EP12_05415.
  Pectin <=> Pectate. Pectin + n H2O <=> n Methanol + Pectate (R02362, EC 3.1.1.11). Catalysed by pectinesterase: EP12_12355.
  4-(4-Deoxy-alpha-D-gluc-4-enuronosyl)-D-galacturonate <=> 5-Dehydro-4-deoxy-D-glucuronate. 4-(4-Deoxy-alpha-D-gluc-4-enuronosyl)-D-galacturonate <=> 2 5-Dehydro-4-deoxy-D-glucuronate (R04382, EC 4.2.2.6). Catalysed by oligogalacturonide lyase: EP12_15625.
  L-Rhamnose <=> L-Rhamnulose (R02437, EC 5.3.1.14). Catalysed by L-rhamnose isomerase / sugar isomerase: EP12_15590.
  D-Mannonate <=> D-Fructuronate. D-Mannonate + NAD+ <=> D-Fructuronate + NADH + H+ (R02454, EC 1.1.1.57). Catalysed by fructuronate reductase: EP12_12325.
  (4R,7R)-4-Isopropenyl-7-methyl-2-oxo-oxepanone <=> (3R)-6-Hydroxy-3-isopropenyl-heptanoate. (4R,7R)-4-Isopropenyl-7-methyl-2-oxo-oxepanone + H2O <=> (3R)-6-Hydroxy-3-isopropenyl-heptanoate (R06390, EC 3.1.1.83). Catalysed by epsilon-lactone hydrolase: EP12_17950.
  epsilon-Caprolactone <=> 6-Hydroxyhexanoic acid. epsilon-Caprolactone + H2O <=> 6-Hydroxyhexanoic acid (R03751, EC 3.1.1.83). Catalysed by epsilon-lactone hydrolase: EP12_17950.
  N-Succinyl-LL-2,6-diaminoheptanedioate <=> LL-2,6-Diaminoheptanedioate. N-Succinyl-LL-2,6-diaminoheptanedioate + H2O <=> Succinate + LL-2,6-Diaminoheptanedioate (R02734, EC 3.5.1.18). Catalysed by succinyl-diaminopimelate desuccinylase: EP12_07895, EP12_13430.
  meso-2,6-Diaminoheptanedioate <=> L-Lysine. meso-2,6-Diaminoheptanedioate <=> L-Lysine + CO2 (R00451, EC 4.1.1.20). Catalysed by diaminopimelate decarboxylase: EP12_01005.
  2-Carboxy-2,5-dihydro-5-oxofuran-2-acetate <=> 2-Oxo-2,3-dihydrofuran-5-acetate. 2-Carboxy-2,5-dihydro-5-oxofuran-2-acetate <=> 2-Oxo-2,3-dihydrofuran-5-acetate + CO2 (R03470, EC 4.1.1.44). Catalysed by 4-carboxymuconolactone decarboxylase: EP12_04240.
  3-Hydroxy-3-(4-methylpent-3-en-1-yl)glutaryl-CoA <=> 7-Methyl-3-oxo-6-octenoyl-CoA. 3-Hydroxy-3-(4-methylpent-3-en-1-yl)glutaryl-CoA <=> 7-Methyl-3-oxo-6-octenoyl-CoA + Acetate (R08090, EC 4.1.3.4). Catalysed by hydroxymethylglutaryl-CoA lyase: EP12_08485.
  7-Methyl-3-oxo-6-octenoyl-CoA <=> 5-Methylhex-4-enoyl-CoA + Acetyl-CoA. 7-Methyl-3-oxo-6-octenoyl-CoA + CoA <=> 5-Methylhex-4-enoyl-CoA + Acetyl-CoA (R08091, EC 2.3.1.16). Catalysed by acetyl-CoA acyltransferase: fadA, EP12_06320.
  (2E)-5-Methylhexa-2,4-dienoyl-CoA <=> 3-Hydroxy-5-methylhex-4-enoyl-CoA. (2E)-5-Methylhexa-2,4-dienoyl-CoA + H2O <=> 3-Hydroxy-5-methylhex-4-enoyl-CoA (R08093, EC 4.2.1.17). Catalysed by 3-hydroxyacyl-CoA dehydrogenase / enoyl-CoA hydratase / 3-hydroxybutyryl-CoA epimerase: fadJ; 3-hydroxyacyl-CoA dehydrogenase / enoyl-CoA hydratase / 3-hydroxybutyryl-CoA epimerase / enoyl-CoA isomerase: fadB.
  3-Hydroxy-5-methylhex-4-enoyl-CoA <=> 5-Methyl-3-oxo-4-hexenoyl-CoA. 3-Hydroxy-5-methylhex-4-enoyl-CoA + NAD+ <=> 5-Methyl-3-oxo-4-hexenoyl-CoA + NADH + H+ (R08094, EC 1.1.1.35). Catalysed by 3-hydroxyacyl-CoA dehydrogenase / enoyl-CoA hydratase / 3-hydroxybutyryl-CoA epimerase: fadJ; 3-hydroxyacyl-CoA dehydrogenase / enoyl-CoA hydratase / 3-hydroxybutyryl-CoA epimerase / enoyl-CoA isomerase: fadB.
  5-Methyl-3-oxo-4-hexenoyl-CoA <=> 3-Methylcrotonyl-CoA. 5-Methyl-3-oxo-4-hexenoyl-CoA + CoA <=> 3-Methylcrotonyl-CoA + Acetyl-CoA (R08095, EC 2.3.1.16). Catalysed by acetyl-CoA acyltransferase: fadA, EP12_06320.
  Chloranil <=> Tetrachlorohydroquinone. Tetrachlorohydroquinone + NAD+ <=> Chloranil + NADH + H+ (R11585, EC 1.1.1.404). Catalysed by tetrachlorobenzoquinone reductase: EP12_19110.
  O-Phospho-L-serine <=> 3-Phosphonooxypyruvate. O-Phospho-L-serine + 2-Oxoglutarate <=> 3-Phosphonooxypyruvate + L-Glutamate (R04173, EC 2.6.1.52). Catalysed by phosphoserine aminotransferase: EP12_11180.
  2,3,4,5-Tetrahydrodipicolinate <=> (2S,4S)-4-Hydroxy-2,3,4,5-tetrahydrodipicolinate. 2,3,4,5-Tetrahydrodipicolinate + NAD+ + H2O <=> (2S,4S)-4-Hydroxy-2,3,4,5-tetrahydrodipicolinate + NADH + H+ (R04198, EC 1.17.1.8). Catalysed by 4-hydroxy-tetrahydrodipicolinate reductase: EP12_07540.
  2,3,4,5-Tetrahydrodipicolinate <=> (2S,4S)-4-Hydroxy-2,3,4,5-tetrahydrodipicolinate. 2,3,4,5-Tetrahydrodipicolinate + NADP+ + H2O <=> (2S,4S)-4-Hydroxy-2,3,4,5-tetrahydrodipicolinate + NADPH + H+ (R04199, EC 1.17.1.8). Catalysed by 4-hydroxy-tetrahydrodipicolinate reductase: EP12_07540.
  Protoanemonin <=> cis-Acetylacrylate. Protoanemonin + H2O <=> cis-Acetylacrylate (R05510, EC 3.1.1.45). Catalysed by carboxymethylenebutenolidase: EP12_14230.
  2,3,4,5-Tetrahydrodipicolinate <=> N-Succinyl-2-L-amino-6-oxoheptanedioate. Succinyl-CoA + 2,3,4,5-Tetrahydrodipicolinate + H2O <=> CoA + N-Succinyl-2-L-amino-6-oxoheptanedioate (R04365, EC 2.3.1.117). Catalysed by 2,3,4,5-tetrahydropyridine-2,6-dicarboxylate N-succinyltransferase: dapD (EP12_04815).
  N-Succinyl-LL-2,6-diaminoheptanedioate <=> N-Succinyl-2-L-amino-6-oxoheptanedioate. N-Succinyl-LL-2,6-diaminoheptanedioate + 2-Oxoglutarate <=> N-Succinyl-2-L-amino-6-oxoheptanedioate + L-Glutamate (R04475, EC 2.6.1.17). Catalysed by acetylornithine/N-succinyldiaminopimelate aminotransferase: EP12_02290.
  cis-4-Carboxymethylenebut-2-en-4-olide <=> 2-Maleylacetate. cis-4-Carboxymethylenebut-2-en-4-olide + H2O <=> 2-Maleylacetate (R03893, EC 3.1.1.45). Catalysed by carboxymethylenebutenolidase: EP12_14230.
  1,2-Dichloroethane <=> 2-Chloroethanol. 1,2-Dichloroethane + H2O <=> 2-Chloroethanol + Hydrochloric acid (R05284, EC 3.8.1.5). Catalysed by haloalkane dehalogenase: EP12_08760.
  Chloroacetaldehyde <=> Chloroacetic acid. Chloroacetaldehyde + NAD+ + H2O <=> Chloroacetic acid + NADH + H+ (R05286, EC 1.2.1.3). Catalysed by aldehyde dehydrogenase (NAD+): EP12_02740.
  Chloroacetic acid <=> Glycolate. Chloroacetic acid + H2O <=> Glycolate + Hydrochloric acid (R05287, EC 3.8.1.2). Catalysed by 2-haloacid dehalogenase: EP12_01785, EP12_08685.
  trans-1,3-Dichloropropene <=> trans-3-Chloro-2-propene-1-ol. trans-1,3-Dichloropropene + H2O <=> trans-3-Chloro-2-propene-1-ol + Hydrochloric acid (R05367, EC 3.8.1.5). Catalysed by haloalkane dehalogenase: EP12_08760.
  trans-3-Chloro-2-propene-1-ol <=> trans-3-Chloroallyl aldehyde. trans-3-Chloro-2-propene-1-ol + NAD+ <=> trans-3-Chloroallyl aldehyde + NADH + H+ (R05233, EC 1.1.1.1). Catalysed by S-(hydroxymethyl)glutathione dehydrogenase / alcohol dehydrogenase: EP12_15335.
  trans-3-Chloroallyl aldehyde <=> trans-3-Chloroacrylic acid. trans-3-Chloroallyl aldehyde + H2O <=> trans-3-Chloroacrylic acid + 2 H+ (R05237, EC 1.2.1.3). Catalysed by aldehyde dehydrogenase (NAD+): EP12_02740.
  cis-1,3-Dichloropropene <=> cis-3-Chloro-2-propene-1-ol. cis-1,3-Dichloropropene + H2O <=> cis-3-Chloro-2-propene-1-ol + Hydrochloric acid (R05368, EC 3.8.1.5). Catalysed by haloalkane dehalogenase: EP12_08760.
  cis-3-Chloro-2-propene-1-ol <=> cis-3-Chloroallyl aldehyde. cis-3-Chloro-2-propene-1-ol + NAD+ <=> cis-3-Chloroallyl aldehyde + NADH + H+ (R05234, EC 1.1.1.1). Catalysed by S-(hydroxymethyl)glutathione dehydrogenase / alcohol dehydrogenase: EP12_15335.
  cis-3-Chloroallyl aldehyde <=> cis-3-Chloroacrylic acid. cis-3-Chloroallyl aldehyde + H2O <=> cis-3-Chloroacrylic acid + 2 H+ (R05238, EC 1.2.1.3). Catalysed by aldehyde dehydrogenase (NAD+): EP12_02740.
  1,3,4,6-Tetrachloro-1,4-cyclohexadiene <=> 2,4,5-Trichloro-2,5-cyclohexadiene-1-ol. 1,3,4,6-Tetrachloro-1,4-cyclohexadiene + H2O <=> 2,4,5-Trichloro-2,5-cyclohexadiene-1-ol + Hydrochloric acid (R05369, EC 3.8.1.5). Catalysed by haloalkane dehalogenase: EP12_08760.
  2,4,5-Trichloro-2,5-cyclohexadiene-1-ol <=> 2,5-Dichloro-2,5-cyclohexadiene-1,4-diol. 2,4,5-Trichloro-2,5-cyclohexadiene-1-ol + H2O <=> 2,5-Dichloro-2,5-cyclohexadiene-1,4-diol + Hydrochloric acid (R05370, EC 3.8.1.5). Catalysed by haloalkane dehalogenase: EP12_08760.
  Benzoylacetyl-CoA <=> Benzoyl-CoA. Benzoylacetyl-CoA + CoA <=> Benzoyl-CoA + Acetyl-CoA (R05506, EC 2.3.1.16). Catalysed by acetyl-CoA acyltransferase: fadA, EP12_06320.
  cis-2-Chloro-4-carboxymethylenebut-2-en-1,4-olide <=> 2-Chloromaleylacetate. cis-2-Chloro-4-carboxymethylenebut-2-en-1,4-olide + H2O <=> 2-Chloromaleylacetate (R05511, EC 3.1.1.45). Catalysed by carboxymethylenebutenolidase: EP12_14230.
  trans-4-Carboxymethylenebut-2-en-4-olide <=> 2-Maleylacetate. trans-4-Carboxymethylenebut-2-en-4-olide + H2O <=> 2-Maleylacetate (R06838, EC 3.1.1.45). Catalysed by carboxymethylenebutenolidase: EP12_14230.
  D-Mannonate <=> 2-Dehydro-3-deoxy-D-gluconate. D-Mannonate <=> 2-Dehydro-3-deoxy-D-gluconate + H2O (R05606, EC 4.2.1.8). Catalysed by mannonate dehydratase: EP12_14625; mannonate dehydratase: EP12_12410, EP12_16155.
  (4S,7R)-4-Isopropenyl-7-methyl-2-oxo-oxepanone <=> (3S)-6-Hydroxy-3-isopropenyl-heptanoate. (4S,7R)-4-Isopropenyl-7-methyl-2-oxo-oxepanone + H2O <=> (3S)-6-Hydroxy-3-isopropenyl-heptanoate (R06392, EC 3.1.1.83). Catalysed by epsilon-lactone hydrolase: EP12_17950.
  2,5-Dichloro-carboxymethylenebut-2-en-4-olide <=> 2,5-Dichloro-4-oxohex-2-enedioate. 2,5-Dichloro-carboxymethylenebut-2-en-4-olide + H2O <=> 2,5-Dichloro-4-oxohex-2-enedioate (R06835, EC 3.1.1.45). Catalysed by carboxymethylenebutenolidase: EP12_14230.
  1-Hydroxymethylnaphthalene <=> 1-Naphthaldehyde. 1-Hydroxymethylnaphthalene + NAD+ <=> 1-Naphthaldehyde + NADH + H+ (R06917, EC 1.1.1.1). Catalysed by S-(hydroxymethyl)glutathione dehydrogenase / alcohol dehydrogenase: EP12_15335.
  (2-Naphthyl)methanol <=> 2-Naphthaldehyde. (2-Naphthyl)methanol + NAD+ <=> 2-Naphthaldehyde + NADH + H+ (R06927, EC 1.1.1.1). Catalysed by S-(hydroxymethyl)glutathione dehydrogenase / alcohol dehydrogenase: EP12_15335.
  2-Phenylacetamide <=> Phenylacetic acid. 2-Phenylacetamide + H2O <=> Phenylacetic acid + Ammonia (R02540, EC 3.5.1.4). Catalysed by amidase: EP12_08170, EP12_19260.
  beta-1,2,3,4,5,6-Hexachlorocyclohexane <=> beta-2,3,4,5,6-Pentachlorocyclohexanol. beta-1,2,3,4,5,6-Hexachlorocyclohexane + H2O <=> beta-2,3,4,5,6-Pentachlorocyclohexanol + Hydrochloric acid (R07669, EC 3.8.1.5). Catalysed by haloalkane dehalogenase: EP12_08760.
  beta-2,3,4,5,6-Pentachlorocyclohexanol <=> beta-2,3,5,6-Tetrachloro-1,4-cyclohexanediol. beta-2,3,4,5,6-Pentachlorocyclohexanol + H2O <=> beta-2,3,5,6-Tetrachloro-1,4-cyclohexanediol + Hydrochloric acid (R07670, EC 3.8.1.5). Catalysed by haloalkane dehalogenase: EP12_08760.
  Benzamide <=> Benzoate. Benzamide + H2O <=> Benzoate + Ammonia (R05590, EC 3.5.1.4). Catalysed by amidase: EP12_08170, EP12_19260.
  Trinitrotoluene <=> 4-Hydroxylamino-2,6-dinitrotoluene. Trinitrotoluene + 2 NADPH + 2 H+ <=> 4-Hydroxylamino-2,6-dinitrotoluene + 2 NADP+ + H2O (R08014, EC 1.-.-.-). Catalysed by N-ethylmaleimide reductase: EP12_15710.
  Trinitrotoluene <=> 4-Hydroxylamino-2,6-dinitrotoluene. Trinitrotoluene + 2 NADH + 2 H+ <=> 4-Hydroxylamino-2,6-dinitrotoluene + 2 NAD+ + H2O (R08017, EC 1.-.-.-). Catalysed by N-ethylmaleimide reductase: EP12_15710.
  Trinitrotoluene <=> 2-Hydroxylamino-4,6-dinitrotoluene. Trinitrotoluene + 2 NADH + 2 H+ <=> 2-Hydroxylamino-4,6-dinitrotoluene + 2 NAD+ + H2O (R08042, EC 1.-.-.-). Catalysed by N-ethylmaleimide reductase: EP12_15710.
  5-Fluoromuconolactone <=> 2-Maleylacetate. 5-Fluoromuconolactone + H2O <=> 2-Maleylacetate + Hydrofluoric acid (R08120, EC 3.1.1.45). Catalysed by carboxymethylenebutenolidase: EP12_14230.
  4-Fluoromuconolactone <=> 2-Maleylacetate. 4-Fluoromuconolactone + H2O <=> 2-Maleylacetate + Hydrofluoric acid (R08121, EC 3.1.1.45). Catalysed by carboxymethylenebutenolidase: EP12_14230.
  2,3,5-Trichlorodienelactone <=> 2,3,5-Trichloromaleylacetate. 2,3,5-Trichlorodienelactone + H2O <=> 2,3,5-Trichloromaleylacetate (R09136, EC 3.1.1.45). Catalysed by carboxymethylenebutenolidase: EP12_14230.
  3-Chloro-2-methyldienelactone <=> 3-Chloro-2-methylmaleylacetate. 3-Chloro-2-methyldienelactone + H2O <=> 3-Chloro-2-methylmaleylacetate (R09220, EC 3.1.1.45). Catalysed by carboxymethylenebutenolidase: EP12_14230.
  2-Chloro-5-methyl-cis-dienelactone <=> 2-Chloro-5-methylmaleylacetate. 2-Chloro-5-methyl-cis-dienelactone + H2O <=> 2-Chloro-5-methylmaleylacetate (R09222, EC 3.1.1.45). Catalysed by carboxymethylenebutenolidase: EP12_14230.
  2,4-Dimethylphenol <=> 4-Hydroxy-3-methylbenzaldehyde. 2,4-Dimethylphenol + 4 Oxidized azurin + H2O <=> 4-Hydroxy-3-methylbenzaldehyde + 4 Reduced azurin + 4 H+ (R11194, EC 1.17.9.1). Catalysed by 4-cresol dehydrogenase (hydroxylating) flavoprotein subunit: EP12_13795.
  Oxamate <=> Ammonia + Oxalate. Oxamate + H2O <=> Oxalate + Ammonia (R11617, EC 3.5.1.126). Catalysed by oxamate amidohydrolase: EP12_08165.
  3,24-Dioxocholest-4-en-26-oyl-CoA <=> 3-Oxochol-4-en-24-oyl-CoA. 3,24-Dioxocholest-4-en-26-oyl-CoA + CoA <=> 3-Oxochol-4-en-24-oyl-CoA + Propanoyl-CoA (R13467, EC 2.3.1.16). Catalysed by acetyl-CoA acyltransferase: fadA, EP12_06320.
  3,22-Dioxochol-4-en-24-oyl-CoA <=> 3-Oxopregnene-20-carboxyl-CoA. 3,22-Dioxochol-4-en-24-oyl-CoA + CoA <=> 3-Oxopregnene-20-carboxyl-CoA + Acetyl-CoA (R13471, EC 2.3.1.16). Catalysed by acetyl-CoA acyltransferase: fadA, EP12_06320.
  3-[(3aS,4S,5R,7aS)-5-Hydroxy-7a-methyl-1-oxooctahydro-1H-inden-4-yl]-3-oxopropanoyl-CoA <=> (3aS,4S,5R,7aS)-5-Hydroxy-7a-methyl-1-oxooctahydro-1H-indene-4-carboxyl-CoA + Acetyl-CoA. 3-[(3aS,4S,5R,7aS)-5-Hydroxy-7a-methyl-1-oxooctahydro-1H-inden-4-yl]-3-oxopropanoyl-CoA + CoA <=> (3aS,4S,5R,7aS)-5-Hydroxy-7a-methyl-1-oxooctahydro-1H-indene-4-carboxyl-CoA + Acetyl-CoA (R13479, EC 2.3.1.16). Catalysed by acetyl-CoA acyltransferase: fadA, EP12_06320.
  9-Carboxy-6-methyl-3,7-dioxononanoyl-CoA <=> 7-Carboxy-4-methyl-5-oxoheptanoyl-CoA. 9-Carboxy-6-methyl-3,7-dioxononanoyl-CoA + CoA <=> 7-Carboxy-4-methyl-5-oxoheptanoyl-CoA + Acetyl-CoA (R13483, EC 2.3.1.16). Catalysed by acetyl-CoA acyltransferase: fadA, EP12_06320.

Other genes on the map
  EP12_12290: 5-keto-4-deoxyuronate isomerase [K01815; EC 5.3.1.17]
  EP12_18735: reductase [K04755]

Modules complete in this genome
  Pentose phosphate pathway, non-oxidative phase, fructose-6P => ribose-5P (M00007)
  CAM (Crassulacean acid metabolism), dark (M00168)

Related pathways
  Glycolysis / Gluconeogenesis; Citrate cycle (TCA cycle); Pentose phosphate pathway; Fructose and mannose metabolism; Ascorbate and aldarate metabolism; Purine metabolism; Glycine, serine and threonine metabolism; Lysine biosynthesis; Lysine degradation; Tyrosine metabolism; Phenylalanine metabolism; Chlorocyclohexane and chlorobenzene degradation; Benzoate degradation; Fluorobenzoate degradation; Inositol phosphate metabolism; Pyruvate metabolism; Toluene degradation; Chloroalkane and chloroalkene degradation; Naphthalene degradation; Aminobenzoate degradation; Glyoxylate and dicarboxylate metabolism; Nitrotoluene degradation; Styrene degradation; Methane metabolism; Carbon fixation by Calvin cycle; Other carbon fixation pathways; Vitamin B6 metabolism; Nicotinate and nicotinamide metabolism; Limonene degradation; Pinene, camphor and geraniol degradation; Nitrogen metabolism; Sulfur metabolism; Caprolactam degradation
